One subsystem of Path2Models BMID000000140769, a genome-scale metabolic model of Shigella flexneri 2a str. 2457T: 1 reaction and 1 gene.
The model assigns no subsystems; reactions are grouped by the KEGG pathway of their KEGG reaction, so a group may be only a fragment of its pathway. Arrows are two-way because the pipeline did not curate directions.

1. R09105, EC 3.1.1.-
   H(+) + 4-hydroxybenzoate + hydroquinone ⇌ 4-Hydroxyphenyl-4-hydroxybenzoate + H2O  (intracellular)
   Genes: S0428

Subsystem: Bisphenol degradation